Fatty acid biosynthesis in Pseudomonas aeruginosa PAO1
Subsystem of reference_database_700 (csiro/PLUM), a genome-scale metabolic model of Pseudomonas aeruginosa PAO1. It holds 11 reactions.
The model file names no subsystems; reactions are grouped by the subsystem or pathway that their identifiers have in BiGG, VMH, KEGG or MetaCyc, so a group may be only a fragment of its pathway.

- 1-5,8,11,14,17-eicosapentaenoyl-2-9-octadecenoyl-sn-glycerol-3-phosphate + H2O => 1-(5Z,8Z,11Z,14Z,17Z)-Eicosapentaenoyl-sn-glycerol-3-phosphate + Octadecenoate (n-C18:1) + H+ in the cytosol. Phospholipase A2 (20:5(5Z,8Z,11Z,14Z,17Z)/18:1(9Z)) (PA), no gene assigned.
- Phosphatidylcholine(16:0/18:3(9Z,12Z,15Z)) + H2O => 1-hexadecanoyl-2-9,12,15-octadecatrienoyl-sn-glycerol-3-phosphate + Choline + H+ in the cytosol. Phospholipase D (16:0/18:3(9Z,12Z,15Z)) (phosphatidylcholine), no gene assigned.
- Octadecanoyl-ACP (n-C18:0ACP) + H+ + Nicotinamide adenine dinucleotide phosphate - reduced => Octadecanal C18H36O + acyl carrier protein + Nicotinamide adenine dinucleotide phosphate in the cytosol. Aldehyde reductase octadecanal NADP, no gene assigned.
- Phosphatidylethanolamine(18:1(9Z)/18:3(9Z,12Z,15Z)) + H2O => 1-9-octadecenoyl-2-9,12,15-octadecatrienoyl-sn-glycerol-3-phosphate + Ethanolamine + H+ in the cytosol. Phospholipase D (18:1(9Z)/18:3(9Z,12Z,15Z)) (phosphatidylethanolamine), no gene assigned.
- Phosphatidylethanolamine(22:6(4Z,7Z,10Z,13Z,16Z,19Z)/22:6(4Z,7Z,10Z,13Z,16Z,19Z)) + H2O => 1-22:6(4Z,7Z,10Z,13Z,16Z,19Z)-2-lysophosphatidylethanolamine + Cervonic acid, C22:6 n-3 + H+ in the cytosol. Phospholipase A2 (22:6(4Z,7Z,10Z,13Z,16Z,19Z)/22:6(4Z,7Z,10Z,13Z,16Z,19Z)) (phosphatidylethanolamine), no gene assigned.
- Phosphatidylcholine(18:1(9Z)/16:0) + H2O => 1-18:1(9Z)-2-lysophosphatidylcholine + Hexadecanoate (n-C16:0) + H+ in the cytosol. Phospholipase A2 (18:1(9Z)/16:0) (phosphatidylcholine), no gene assigned.
- H2O + Phosphatidylethanolamine(22:6(4Z,7Z,10Z,13Z,16Z,19Z)/22:6(4Z,7Z,10Z,13Z,16Z,19Z)) => 1-4,7,10,13,16,19-docosahexaenoyl-2-4,7,10,13,16,19-docosahexaenoyl-sn-glycerol-3-phosphate + Ethanolamine + H+ in the cytosol. Phospholipase D (22:6(4Z,7Z,10Z,13Z,16Z,19Z)/22:6(4Z,7Z,10Z,13Z,16Z,19Z)) (phosphatidylethanolamine), no gene assigned.
- Octodecanoyl-ACP + H+ + Malonyl-[acyl-carrier protein] => 3 Oxodecanoyl acyl carrier protein C10H17O2X + Acyl carrier protein + CO2 in the mitochondrion. Octanoyl-[acyl-carrier protein]:malonyl-[acyl-carrier-protein]   C-acyltransferase (decarboxylating), no gene assigned.
- (R)-3-Hydroxyoctadecanoyl-[acyl-carrier protein] => Trans-octadec-2-enoyl-[acyl-carrier protein] + H2O in the chloroplast. 3-hydroxyacyl-[acyl-carrier-protein] dehydratase (n-C18:0) (EC 2.3.1.-, 4.2.1.-, 4.2.1.61), no gene assigned.
- 2 Ferrocytochrome b5 + Octadecanoyl-coa + 2 H+ + O2 => 2 Ferricytochrome b5 + 2 H2O + Octadecenoyl-CoA (n-C18:1CoA) in the cytosol. Octadecanoyl-CoA 9-desaturase, no gene assigned.
- Phosphatidylethanolamine(18:2(9Z,12Z)/18:3(9Z,12Z,15Z)) + H2O => 1-9,12-octadecadienoyl-2-9,12,15-octadecatrienoyl-sn-glycerol-3-phosphate + Ethanolamine + H+ in the cytosol. Phospholipase D (18:2(9Z,12Z)/18:3(9Z,12Z,15Z)) (phosphatidylethanolamine), no gene assigned.